Ubiquinone and other terpenoid-quinone biosynthesis - Stutzerimonas stutzeri DSM 4166
KEGG pathway psr00130
Organism: Stutzerimonas stutzeri DSM 4166 (Prokaryotes > Bacteria > other Gammaproteobacteria > Stutzerimonas)
Derived from the reference map by orthology, which does not show that the pathway is active here.
Class: Metabolism > Metabolism of cofactors and vitamins

Ubiquinone biosynthesis, prokaryotes, chorismate (+ polyprenyl-PP) => ubiquinol (module M00117, complete in this genome)
1. Chorismate <=> 4-Hydroxybenzoate. 4-Hydroxybenzoate + Pyruvate <=> Chorismate (R01302, EC 4.1.3.40). Catalysed by chorismate lyase: PSTAA_0482.
2. 4-Hydroxybenzoate + all-trans-Polyprenyl diphosphate => 4-Hydroxy-3-polyprenylbenzoate. all-trans-Polyprenyl diphosphate + 4-Hydroxybenzoate <=> 4-Hydroxy-3-polyprenylbenzoate + Diphosphate (R05000, EC 2.5.1.39). Catalysed by 4-hydroxybenzoate polyprenyltransferase: ubiA (PSTAA_0481).
3. 4-Hydroxy-3-polyprenylbenzoate => 2-Polyprenylphenol. 2-Polyprenylphenol + CO2 <=> 4-Hydroxy-3-polyprenylbenzoate (R04985, EC 4.1.1.98). Catalysed by 4-hydroxy-3-polyprenylbenzoate decarboxylase: PSTAA_0599; flavin prenyltransferase: PSTAA_3770.
4. 2-Polyprenylphenol => 2-Polyprenyl-6-hydroxyphenol. 2-Polyprenylphenol + NADPH + H+ + Oxygen <=> 2-Polyprenyl-6-hydroxyphenol + NADP+ + H2O (R08768, EC 1.14.13.240). Catalysed by 2-polyprenylphenol 6-hydroxylase: ubiF (PSTAA_4217).
5. 2-Polyprenyl-6-hydroxyphenol => 2-Polyprenyl-6-methoxyphenol. 2-Polyprenyl-6-hydroxyphenol + S-Adenosyl-L-methionine <=> 2-Polyprenyl-6-methoxyphenol + S-Adenosyl-L-homocysteine (R08769, EC 2.1.1.222). Catalysed by 2-polyprenyl-6-hydroxyphenyl methylase / 3-demethylubiquinone-9 3-methyltransferase: ubiG (PSTAA_2349).
6. 2-Polyprenyl-6-methoxyphenol => 2-Methoxy-6-all-trans-polyprenyl-1,4-benzoquinol. 2-Polyprenyl-6-methoxyphenol + Oxygen <=> 2-Methoxy-6-all-trans-polyprenyl-1,4-benzoquinol + H2O (R12658, EC 1.14.13.-). Catalysed by 2-octaprenyl-6-methoxyphenol hydroxylase: ubiH (PSTAA_4219).
7. 2-Methoxy-6-all-trans-polyprenyl-1,4-benzoquinol => 5-Methoxy-2-methyl-3-(all-trans-polyprenyl)benzene-1,4-diol. S-Adenosyl-L-methionine + 2-Methoxy-6-all-trans-polyprenyl-1,4-benzoquinol <=> S-Adenosyl-L-homocysteine + 5-Methoxy-2-methyl-3-(all-trans-polyprenyl)benzene-1,4-diol (R09737, EC 2.1.1.201). Catalysed by demethylmenaquinone methyltransferase / 2-methoxy-6-polyprenyl-1,4-benzoquinol methylase: ubiE (PSTAA_0393).
8. 5-Methoxy-2-methyl-3-(all-trans-polyprenyl)benzene-1,4-diol => 3-Demethylubiquinol. 5-Methoxy-2-methyl-3-(all-trans-polyprenyl)benzene-1,4-diol + Reduced acceptor + Oxygen <=> 3-Demethylubiquinol + Acceptor + H2O (R12067, EC 1.14.99.60). Catalysed by 3-demethoxyubiquinol 3-hydroxylase: PSTAA_0689.
9. 3-Demethylubiquinol => Ubiquinol. S-Adenosyl-L-methionine + 3-Demethylubiquinol <=> S-Adenosyl-L-homocysteine + Ubiquinol (R12657, EC 2.1.1.64). Catalysed by 2-polyprenyl-6-hydroxyphenyl methylase / 3-demethylubiquinone-9 3-methyltransferase: ubiG.

Further reactions
1,4-Dihydroxy-2-naphthoyl-CoA => 1,4-Dihydroxy-2-naphthoate. 1,4-Dihydroxy-2-naphthoyl-CoA + H2O <=> 1,4-Dihydroxy-2-naphthoate + CoA (R07262, EC 3.1.2.28). Catalysed by 1,4-dihydroxy-2-naphthoyl-CoA hydrolase: PSTAA_1923.
1,4-Dihydroxy-2-naphthoate + all-trans-Polyprenyl diphosphate => Demethylmenaquinol. all-trans-Polyprenyl diphosphate + 1,4-Dihydroxy-2-naphthoate <=> Demethylmenaquinol + Diphosphate + CO2 (R10757, EC 2.5.1.74). Catalysed by 1,4-dihydroxy-2-naphthoate polyprenyltransferase: PSTAA_3232.
Demethylmenaquinol => Menaquinol. Demethylmenaquinol + S-Adenosyl-L-methionine <=> Menaquinol + S-Adenosyl-L-homocysteine (R09736, EC 2.1.1.163). Catalysed by demethylmenaquinone methyltransferase / 2-methoxy-6-polyprenyl-1,4-benzoquinol methylase: ubiE.
Phylloquinone => Phylloquinol. Phylloquinone + NADH + H+ <=> Phylloquinol + NAD+ (R03816, EC 1.6.5.2). Catalysed by NAD(P)H dehydrogenase (quinone): PSTAA_1654; NAD(P)H dehydrogenase (quinone): PSTAA_2963, wrbA (PSTAA_1828), PSTAA_2843.
Links 2-Polyprenyl-3-methyl-6-methoxy-1,4-benzoquinone and 2-Polyprenyl-3-methyl-5-hydroxy-6-methoxy-1,4-benzoquinone. 2-Polyprenyl-3-methyl-6-methoxy-1,4-benzoquinone + Reduced acceptor + Oxygen <=> 2-Polyprenyl-3-methyl-5-hydroxy-6-methoxy-1,4-benzoquinone + Acceptor + H2O (R08775, EC 1.14.13.-). Catalysed by 3-demethoxyubiquinol 3-hydroxylase: PSTAA_0689.
Menaquinone => Menaquinol. Menaquinone + H+ + NADH <=> Menaquinol + NAD+ (R02964, EC 1.6.5.2). Catalysed by NAD(P)H dehydrogenase (quinone): PSTAA_1654; NAD(P)H dehydrogenase (quinone): PSTAA_2963, wrbA, PSTAA_2843.
3-(4-Hydroxyphenyl)pyruvate => Homogentisate. 3-(4-Hydroxyphenyl)pyruvate + Oxygen <=> Homogentisate + CO2 (R02521, EC 1.13.11.27). Catalysed by 4-hydroxyphenylpyruvate dioxygenase: hpd (PSTAA_0812).
4-Hydroxybenzoyl-CoA => 4-Hydroxybenzoate. 4-Hydroxybenzoyl-CoA + H2O <=> 4-Hydroxybenzoate + CoA (R01301, EC 3.1.2.23). Catalysed by 4-hydroxybenzoyl-CoA thioesterase: PSTAA_2930.
2-Polyprenyl-6-methoxyphenol + Oxygen <=> 2-Polyprenyl-6-methoxy-1,4-benzoquinone + H2O (R08773, EC 1.14.13.-). Catalysed by 2-octaprenyl-6-methoxyphenol hydroxylase: ubiH.
2-Polyprenyl-6-methoxy-1,4-benzoquinone + S-Adenosyl-L-methionine <=> 2-Polyprenyl-3-methyl-6-methoxy-1,4-benzoquinone + S-Adenosyl-L-homocysteine (R08774). Catalysed by demethylmenaquinone methyltransferase / 2-methoxy-6-polyprenyl-1,4-benzoquinol methylase: ubiE.

Modules complete in this genome
Ubiquinone biosynthesis, prokaryotes, chorismate (+ polyprenyl-PP) => ubiquinol (M00117)
Ubiquinone biosynthesis, O2-independent, prokaryotes, chorismate (+ polyprenyl-PP) => ubiquinol (M00989)
